One subsystem of Model Exported from COBRA Toolbox (hongzhonglu/yeast_GEM_multi_omics_analysis), a genome-scale metabolic model of Saccharomyces cerevisiae S288C: 12 reactions and 8 genes.

reaction | equation | compartment | EC | gene rule | PMID
ceramide-1 synthase (24C) | sphinganine + tetracosanoyl-CoA → ceramide-1 (C24) + CoA + H+ | cytoplasm | - | LAC1 and LAG1 and LIP1 | -
dihydroceramidase | lignoceric acid + sphinganine ⇌ ceramide-1 (C24) + H2O | cytoplasm | - | YDC1 | -
ceramide-1 synthase (26C) | hexacosanoyl-CoA + sphinganine → ceramide-1 (C26) + CoA + H+ | cytoplasm | - | LAC1 and LAG1 and LIP1 | -
dihydroceramidase | cerotic acid + sphinganine ⇌ ceramide-1 (C26) + H2O | cytoplasm | - | YDC1 | -
ceramide-2 synthase (24C) | phytosphingosine + tetracosanoyl-CoA → ceramide-2 (C24) + CoA + H+ | cytoplasm | - | LAC1 and LAG1 and LIP1 | -
dihydroceramidase | ceramide-2 (C24) + H2O → lignoceric acid + phytosphingosine | cytoplasm | - | YDC1 | -
ceramide-2 synthase (26C) | hexacosanoyl-CoA + phytosphingosine → ceramide-2 (C26) + CoA + H+ | cytoplasm | - | LAC1 and LAG1 and LIP1 | -
dihydroceramidase | ceramide-2 (C26) + H2O → cerotic acid + phytosphingosine | cytoplasm | - | YDC1 | -
sphingolipid long chain base kinase (phytosphingosine) | ATP + phytosphingosine → ADP + H+ + phytosphingosine 1-phosphate | cytoplasm | - | LCB5 or LCB4 | -
sphingoid base-phosphate phosphatase (phytosphingosine 1-phosphate) | H2O + phytosphingosine 1-phosphate → phosphate + phytosphingosine | cytoplasm | - | LCB3 or YSR3 | -
sphingoid base-phosphate phosphatase (sphinganine 1-phosphatase) | H2O + sphinganine 1-phosphate → phosphate + sphinganine | cytoplasm | - | LCB3 or YSR3 | -
sphingolipid long chain base kinase (sphinganine) | ATP + sphinganine → ADP + H+ + sphinganine 1-phosphate | cytoplasm | - | LCB5 or LCB4 | -

Genes: LAC1, LAG1, LIP1, YDC1, LCB3, YSR3, LCB5, LCB4

Subsystem: Sphingolipid metabolism